Gluconeogenesis in Rhodotorula toruloides NP11
Subsystem of Rhodosporidium toruloides-GEM_v1.3.0 (ranaabarghout/kinGEMs), a genome-scale metabolic model of Rhodotorula toruloides NP11. It holds 71 reactions and 52 genes.
The model file names no subsystems; reactions are grouped by the subsystem or pathway that their identifiers have in BiGG, VMH, KEGG or MetaCyc, so a group may be only a fragment of its pathway.

reaction | equation | compartment | EC | gene rule | PMID
3-methyl-2-oxobutanoate decarboxylase | 3-methyl-2-oxobutanoate + H+ => CO2 + isobutyraldehyde | cytoplasm | 4.1.1.-, 4.1.1.1, 4.1.1.43, 4.1.1.74 | RHTO_00098 | -
aldehyde dehydrogenase (isobutyl alcohol, NAD) | H+ + isobutyraldehyde + NADH => isobutanol + NAD | cytoplasm | 1.1.1.-, 1.1.1.1, 1.1.1.284 | RHTO_03062 or RHTO_03098 or RHTO_03559 | -
aldehyde dehydrogenase (isobutyl alcohol, NADP) | H+ + isobutyraldehyde + NADPH => isobutanol + NADP(+) | cytoplasm | 1.1.1.2 | RHTO_01922 or RHTO_01930 or RHTO_07249 or RHTO_07889 | -
aldehyde dehydrogenase (acetaldehyde, NADP) | acetaldehyde + H2O + NADP(+) => acetate + 2 H+ + NADPH | cytoplasm | 1.2.1.4 | RHTO_04310 or RHTO_04425 or RHTO_05838 | -
acetyl-CoA synthetase | acetate + ATP + CoA => acetyl-CoA + AMP + diphosphate | cytoplasm | 6.2.1.1 | RHTO_08027 | -
aldehyde dehydrogenase (indole-3-acetaldehyde, NADP) | H2O + indol-3-ylacetaldehyde + NADP(+) => 2 H+ + indole-3-acetate + NADPH | cytoplasm | 1.2.1.4 | RHTO_04310 or RHTO_04425 or RHTO_05838 | -
3-methyl-2-oxopentanoate decarboxylase | (S)-3-methyl-2-oxopentanoate + H+ => 2-methylbutanal + CO2 | cytoplasm | 4.1.1.-, 4.1.1.1, 4.1.1.43, 4.1.1.74 | RHTO_00098 | -
aldehyde dehydrogenase (2-methylbutanol, NAD) | 2-methylbutanal + H+ + NADH => 2-methylbutanol + NAD | cytoplasm | 1.1.1.-, 1.1.1.1, 1.1.1.284 | RHTO_03062 or RHTO_03098 or RHTO_03559 | -
aldehyde dehydrogenase (2-methylbutanol, NADP) | 2-methylbutanal + H+ + NADPH => 2-methylbutanol + NADP(+) | cytoplasm | 1.1.1.-, 1.1.1.2 | RHTO_00641 or RHTO_01922 or RHTO_01930 or RHTO_03963 or RHTO_06555 or RHTO_07249 or RHTO_07889 | -
4-methyl-2-oxopentanoate decarboxylase | 4-methyl-2-oxopentanoate + H+ => 3-methylbutanal + CO2 | cytoplasm | 4.1.1.- | RHTO_00098 | -
aldehyde dehydrogenase (isoamyl alcohol, NAD) | 3-methylbutanal + H+ + NADH => isoamylol + NAD | cytoplasm | 1.1.1.-, 1.1.1.1, 1.1.1.284 | RHTO_03062 or RHTO_03098 or RHTO_03559 | -
aldehyde dehydrogenase (isoamyl alcohol, NADP) | 3-methylbutanal + H+ + NADPH => isoamylol + NADP(+) | cytoplasm | 1.1.1.2 | RHTO_01922 or RHTO_01930 or RHTO_07249 or RHTO_07889 | -
acetyl-CoA synthetase nuclear | acetate + ATP + CoA => acetyl-CoA + AMP + diphosphate | nucleus | 6.2.1.1 | RHTO_08027 | -
mitochondrial alcohol dehydrogenase | acetaldehyde + H+ + NADH => ethanol + NAD | mitochondrion | 1.1.1.1 | RHTO_03062 or RHTO_03098 or RHTO_04708 | -
aldehyde dehydrogenase (2-methylbutanol, NAD) | 2-methylbutanal + H+ + NADH => 2-methylbutanol + NAD | mitochondrion | 1.1.1.1 | RHTO_03062 or RHTO_03098 or RHTO_04708 | -
aldehyde dehydrogenase (2-phenylethanol, NAD) | H+ + NADH + phenylacetaldehyde => 2-phenylethanol + NAD | cytoplasm | 1.1.1.-, 1.1.1.1, 1.1.1.284 | RHTO_03062 or RHTO_03098 or RHTO_03559 | -
aldehyde dehydrogenase (2-phenylethanol, NAD) | H+ + NADH + phenylacetaldehyde => 2-phenylethanol + NAD | mitochondrion | 1.1.1.1 | RHTO_03062 or RHTO_03098 or RHTO_04708 | -
aldehyde dehydrogenase (2-phenylethanol, NADP) | H+ + NADPH + phenylacetaldehyde => 2-phenylethanol + NADP(+) | cytoplasm | 1.1.1.2 | RHTO_01922 or RHTO_01930 or RHTO_07249 or RHTO_07889 | -
aldehyde dehydrogenase (3-aminopropanal, NAD) | 3-aminopropanal + H2O + NAD => beta-alanine + 2 H+ + NADH | cytoplasm | 1.2.1.3 | RHTO0S_21e01882g or RHTO_04310 or RHTO_04425 or RHTO_05680 or RHTO_05838 | -
aldehyde dehydrogenase (acetylaldehyde, NAD) | acetaldehyde + H2O + NAD => acetate + 2 H+ + NADH | mitochondrion | 1.2.1.5 | RHTO_02062 or RHTO_04310 or RHTO_04425 or RHTO_05838 | -
acetyl-CoA synthetase | acetate + ATP + CoA => acetyl-CoA + AMP + diphosphate | mitochondrion | 6.2.1.1 | RHTO_08027 | -
aldehyde dehydrogenase (acetylaldehyde, NADP) | acetaldehyde + H2O + NADP(+) => acetate + 2 H+ + NADPH | mitochondrion | 1.2.1.5 | RHTO_02062 or RHTO_04310 or RHTO_04425 or RHTO_05838 | -
aldehyde dehydrogenase (indole-3-acetaldehyde, NAD) | H2O + indol-3-ylacetaldehyde + NAD => 2 H+ + indole-3-acetate + NADH | mitochondrion | 1.2.1.5 | RHTO_02062 or RHTO_04310 or RHTO_04425 or RHTO_05838 | -
aldehyde dehydrogenase (indole-3-acetaldehyde, NADP) | H2O + indol-3-ylacetaldehyde + NADP(+) => 2 H+ + indole-3-acetate + NADPH | mitochondrion | 1.2.1.5 | RHTO_02062 or RHTO_04310 or RHTO_04425 or RHTO_05838 | -
aldehyde dehydrogenase (isoamyl alcohol, NAD) | 3-methylbutanal + H+ + NADH => isoamylol + NAD | mitochondrion | 1.1.1.1 | RHTO_03062 or RHTO_03098 or RHTO_04708 | -
aldehyde dehydrogenase (isobutyl alcohol, NAD) | H+ + isobutyraldehyde + NADH => isobutanol + NAD | mitochondrion | 1.1.1.1 | RHTO_03062 or RHTO_03098 or RHTO_04708 | -
aldehyde dehydrogenase (phenylacetaldehyde, NAD) | H2O + NAD + phenylacetaldehyde => 2 H+ + NADH + phenylacetic acid | cytoplasm | 1.2.1.3 | RHTO_04310 or RHTO_04425 or RHTO_05838 | -
aldehyde dehydrogenase (tryptophol, NAD) | H+ + indol-3-ylacetaldehyde + NADH => NAD + tryptophol | mitochondrion | 1.1.1.1 | RHTO_03062 or RHTO_03098 or RHTO_04708 | -
Aminobutyraldehyde dehydrogenase | 4-aminobutanal + H2O + NAD => gamma-aminobutyrate + 2 H+ + NADH | mitochondrion | 1.2.1.5 | RHTO_02062 or RHTO_04310 or RHTO_04425 or RHTO_05838 | -
D-fructose 1-phosphate D-glyceraldehyde-3-phosphate-lyase | D-fructose 1-phosphate => D-glyceraldehyde + dihydroxyacetone phosphate | cytoplasm | 4.1.2.13 | RHTO_03043 | -
triose-phosphate isomerase | dihydroxyacetone phosphate => glyceraldehyde 3-phosphate | cytoplasm | 5.3.1.1 | RHTO_01329 | -
glyceraldehyde-3-phosphate dehydrogenase | glyceraldehyde 3-phosphate + NAD + phosphate => 1,3-bisphospho-D-glycerate + H+ + NADH | cytoplasm | 1.2.1.12 | RHTO0S_19e00408g or RHTO_01292 or RHTO_03746 | -
diphosphoglyceromutase | 1,3-bisphospho-D-glycerate => 2,3-bisphospho-D-glyceric acid + H+ | cytoplasm | 5.4.2.11 | RHTO_07773 | -
phosphoglycerate kinase | 1,3-bisphospho-D-glycerate + ADP => 3-phosphonato-D-glycerate(3-) + ATP | cytoplasm | 2.7.2.3 | RHTO0S_30e00254g or RHTO_00033 | -
phosphoglycerate mutase | 3-phosphonato-D-glycerate(3-) => 2-phospho-D-glyceric acid | cytoplasm | 5.4.2.11 | RHTO_04793 or RHTO_07535 or RHTO_07773 | -
enolase | 2-phospho-D-glyceric acid => H2O + phosphoenolpyruvate | cytoplasm | 4.2.1.11 | RHTO_00323 | -
pyruvate kinase | ADP + H+ + phosphoenolpyruvate => ATP + pyruvate | cytoplasm | 2.7.1.40 | RHTO_01610 | -
pyruvate decarboxylase | H+ + pyruvate => acetaldehyde + CO2 | cytoplasm | 4.1.1.-, 4.1.1.1, 4.1.1.43, 4.1.1.74 | RHTO_00098 | -
acetaldehyde condensation | 2 acetaldehyde => (R)-acetoin | cytoplasm | 4.1.1.-, 4.1.1.1, 4.1.1.43, 4.1.1.74 | RHTO_00098 | -
pyruvate decarboxylase (acetoin-forming) | acetaldehyde + H+ + pyruvate => (R)-acetoin + CO2 | cytoplasm | 4.1.1.-, 4.1.1.1, 4.1.1.43, 4.1.1.74 | RHTO_00098 | -
alcohol dehydrogenase, (acetaldehyde to ethanol) | acetaldehyde + H+ + NADH => ethanol + NAD | cytoplasm | 1.1.1.1 | RHTO_03062 or RHTO_03098 | -
alcohol dehydrogenase (ethanol to acetaldehyde) | ethanol + NAD => acetaldehyde + H+ + NADH | cytoplasm | 1.1.1.1 | RHTO_03062 | -
acetaldehyde dehydrogenase | acetaldehyde + H2O + NAD => acetate + H+ + NADH | cytoplasm | 1.2.1.3 | RHTO0S_21e01882g or RHTO_02062 or RHTO_04310 or RHTO_04425 or RHTO_05680 or RHTO_05838 | -
formaldehyde dehydrogenase | formaldehyde + glutathione + NAD => H+ + NADH + S-formylglutathione | cytoplasm | 1.1.1.-, 1.1.1.1, 1.1.1.284 | RHTO_03559 | -
glycine cleavage system | L-glycine + NAD + THF => 5,10-methylenetetrahydrofolate + ammonium + CO2 + NADH | mitochondrion | 1.4.4.2, 1.8.1.4, 2.1.2.10 | RHTO_02808 and RHTO_01709 and RHTO_07893 and RHTO_06925 | -
hexokinase (D-fructose:ATP) | ATP + D-fructose => ADP + D-fructose 6-phosphate + H+ | cytoplasm | 2.7.1.1 | RHTO_06072 or RHTO_06870 | -
phosphofructokinase | ATP + D-fructose 6-phosphate => ADP + D-fructose 1,6-bisphosphate + H+ | cytoplasm | 2.7.1.11 | RHTO_00494 | -
fructose-bisphosphatase | D-fructose 1,6-bisphosphate + H2O => D-fructose 6-phosphate + phosphate | cytoplasm | 3.1.3.11 | RHTO_03046 | -
fructose-bisphosphate aldolase | D-fructose 1,6-bisphosphate => dihydroxyacetone phosphate + glyceraldehyde 3-phosphate | cytoplasm | 4.1.2.13 | RHTO_03043 | -
hexokinase (D-glucose:ATP) | ATP + D-glucose => ADP + D-glucose 6-phosphate + H+ | cytoplasm | 2.7.1.1, 2.7.1.2 | RHTO_06072 or RHTO_06870 | -
glucose-6-phosphate isomerase | D-glucose 6-phosphate => D-fructose 6-phosphate | cytoplasm | 5.3.1.9 | RHTO_04058 | -
phosphoglucomutase | D-glucose 6-phosphate => D-glucose 1-phosphate | cytoplasm | 5.4.2.2 | RHTO_07820 | -
hexokinase (D-mannose:ATP) | ATP + D-mannose => ADP + D-mannose 6-phosphate + H+ | cytoplasm | 2.7.1.1 | RHTO_06072 or RHTO_06870 | -
indole-3-pyruvate decarboxylase | H+ + indole-3-pyruvate => CO2 + indol-3-ylacetaldehyde | cytoplasm | 4.1.1.-, 4.1.1.1, 4.1.1.43, 4.1.1.74 | RHTO_00098 | -
aldehyde dehydrogenase (tryptophol, NAD) | H+ + indol-3-ylacetaldehyde + NADH => NAD + tryptophol | cytoplasm | 1.1.1.-, 1.1.1.1, 1.1.1.284 | RHTO_03062 or RHTO_03098 or RHTO_03559 | -
phosphoenolpyruvate carboxykinase | ATP + oxaloacetate => ADP + CO2 + phosphoenolpyruvate | cytoplasm | 4.1.1.49 | RHTO_07480 | -
phosphopentomutase | alpha-D-ribose 1-phosphate(2-) => ribose-5-phosphate | cytoplasm | 5.4.2.2, 5.4.2.7 | RHTO_01766 or RHTO_07820 | -
pyruvate dehydrogenase | CoA + NAD + pyruvate => acetyl-CoA + CO2 + NADH | mitochondrion | 1.2.4.1, 1.8.1.4, 2.3.1.12 | RHTO_07250 and RHTO_01852 and RHTO_07893 and RHTO_01754 and RHTO_03543 | -
tetrahydrofolate aminomethyltransferase | 5,10-methenyl-THF + H2O => 5-formyltetrahydrofolic acid + H+ | mitochondrion | 1.4.4.2, 1.8.1.4, 2.1.2.10 | RHTO_02808 and RHTO_01709 and RHTO_07893 and RHTO_06925 | -
UDPglucose 4-epimerase | UDP-D-glucose => UDP-D-galactose | cytoplasm | 5.1.3.2, 5.1.3.3 | RHTO_00391 | -
glycine-cleavage complex (lipoamide) | H+ + L-glycine + lipoamide => CO2 + S(8)-aminomethyldihydrolipoamide | mitochondrion | 1.4.4.2, 1.8.1.4, 2.1.2.10 | RHTO_02808 and RHTO_01709 and RHTO_07893 and RHTO_06925 | -
glycine-cleavage system (lipoamide) | S(8)-aminomethyldihydrolipoamide + THF => 5,10-methylenetetrahydrofolate + ammonium + dihydrolipoamide | mitochondrion | 1.4.4.2, 1.8.1.4, 2.1.2.10 | RHTO_02808 and RHTO_01709 and RHTO_07893 and RHTO_06925 | -
glycine-cleavage complex (lipoamide) | dihydrolipoamide + NAD => H+ + lipoamide + NADH | mitochondrion | 1.2.4.2, 1.4.4.2, 1.8.1.4, 2.1.2.10, 2.3.1.61 | (RHTO_02312 and RHTO_07893 and RHTO_04225) or (RHTO_02312 and RHTO_07893 and RHTO_07860) or (RHTO_02808 and RHTO_01709 and RHTO_07893 and RHTO_06925) or RHTO_07860 | -
oxoglutarate dehydrogenase (lipoamide) | 2-oxoglutarate + H+ + lipoamide => CO2 + S(8)-succinyldihydrolipoamide | mitochondrion | 1.2.4.2, 1.8.1.4, 2.3.1.61 | RHTO_02312 and RHTO_07893 and RHTO_07860 | -
oxoglutarate dehydrogenase (dihydrolipoamide S-succinyltransferase) | CoA + S(8)-succinyldihydrolipoamide => dihydrolipoamide + succinyl-CoA | mitochondrion | 1.2.4.2, 1.8.1.4, 2.3.1.61 | RHTO_02312 and RHTO_07893 and RHTO_07860 | -
glycine-cleavage complex (lipoylprotein) | H+ + L-glycine + lipoylprotein => CO2 + S(8)-aminomethyldihydrolipoylprotein | mitochondrion | 1.4.4.2, 1.8.1.4, 2.1.2.10 | RHTO_02808 and RHTO_01709 and RHTO_07893 and RHTO_06925 | -
glycine-cleavage complex (lipoylprotein) | S(8)-aminomethyldihydrolipoylprotein + THF => 5,10-methylenetetrahydrofolate + ammonium + dihydrolipoylprotein | mitochondrion | 1.4.4.2, 1.8.1.4, 2.1.2.10 | RHTO_02808 and RHTO_01709 and RHTO_07893 and RHTO_06925 | -
glycine-cleavage complex (lipoylprotein) | dihydrolipoylprotein + NAD => H+ + lipoylprotein + NADH | mitochondrion | 1.4.4.2, 1.8.1.4, 2.1.2.10 | RHTO_02808 and RHTO_01709 and RHTO_07893 and RHTO_06925 | -
phosphofructokinase (s7p) | ATP + sedoheptulose 7-phosphate => ADP + H+ + sedoheptulose 1,7-bisphosphate | cytoplasm | 2.7.1.11 | RHTO_00494 | -
sedoheptulose 1,7-bisphosphate D-glyceraldehyde-3-phosphate-lyase | sedoheptulose 1,7-bisphosphate => D-erythrose 4-phosphate + dihydroxyacetone phosphate | cytoplasm | 4.1.2.13 | RHTO_03043 | -
sedoheptulose bisphosphatase | sedoheptulose 1,7-bisphosphate => phosphate + sedoheptulose 7-phosphate | cytoplasm | 3.1.3.37 | RHTO_05036 | -

Genes: RHTO_00098, RHTO_08027, RHTO_03062, RHTO_03098, RHTO_04708, RHTO_03559, RHTO_00641, RHTO_01922, RHTO_01930, RHTO_03963, RHTO_06555, RHTO_07249, RHTO_07889, RHTO0S_21e01882g, RHTO_04310, RHTO_04425, RHTO_05680, RHTO_05838, RHTO_02062, RHTO_03043, RHTO_07773, RHTO_00323, RHTO_03046, RHTO_04058, RHTO0S_19e00408g, RHTO_01292, RHTO_03746, RHTO_02808, RHTO_01709, RHTO_07893, RHTO_06925, RHTO_02312, RHTO_04225, RHTO_07860, RHTO_06072, RHTO_06870, RHTO_07480, RHTO_00494, RHTO_07820, RHTO0S_30e00254g, RHTO_00033, RHTO_04793, RHTO_07535, RHTO_01766, RHTO_07250, RHTO_01852, RHTO_01754, RHTO_03543, RHTO_01610, RHTO_01329, RHTO_00391, RHTO_05036